alkane oxidation in Pseudomonas putida KT2440
Subsystem of RA7 (SystemsBioinformatics/pub-data), a genome-scale metabolic model of Pseudomonas putida KT2440. It holds 3 reactions and 2 genes.

reaction | equation | compartment | EC | gene rule | PMID
omega-hydroxy fatty acid oxidase | OMEGA-HYDROXY-FATTY-ACID + oxygen => hydrogen peroxide + OMEGA-ALDEHYDE-FATTY-ACID | system | - | PP_5122 | -
long-chain fatty alcohol oxidase | Long-Chain-Primary-Alcohols + oxygen => Fatty-Aldehydes + hydrogen peroxide | system | 1.1.3.20 | PP_5122 | -
fatty aldehyde dehydrogenase | Fatty-Aldehydes + NAD+ + H2O => Fatty-Acids + NADH + 2 H+ | system | 1.2.1.3 | PP_5120 | -